1499684.0 (lanl/friendlyNets): Ubiquinone and other terpenoid-quinone biosynthesis
Organism: Clostridium jeddahitimonense
11 reactions and 6 genes.
The model file names no subsystems; reactions are grouped by the subsystem or pathway that their identifiers have in BiGG, VMH, KEGG or MetaCyc, so a group may be only a fragment of its pathway.

1. L-Tyrosine:2-oxoglutarate aminotransferase (rxn00527_c0), EC 2.6.1.1, 2.6.1.5, 2.6.1.57
   2-Oxoglutarate + L-Tyrosine <=> L-Glutamate + p-hydroxyphenylpyruvate  (cytosol)
   Genes: WP_118522538.1 or WP_118492791.1 or WP_107001247.1 or WP_270808633.1 or WP_117795990.1 or WP_270807997.1 or WP_107001247.1 or WP_107001247.1

2. chorismate pyruvate-lyase (4-hydroxybenzoate-forming) (rxn00966_c0), EC 4.1.3.40
   Chorismate => 4-Hydroxybenzoate + Pyruvate  (cytosol)

3. all-trans-octaprenyl-diphosphate:4-hydroxybenzoate 3-octaprenyltransferase (rxn03893_c0), EC 2.5.1.-, 2.5.1.39
   4-Hydroxybenzoate + Farnesylfarnesylgeraniol => 3-Octaprenyl-4-hydroxybenzoate + PPi + H+  (cytosol)

4. Chorismate hydroxymutase (rxn01258_c0), EC 5.4.4.2, 5.4.99.6
   Chorismate => Isochorismate  (cytosol)

5. 2-succinyl-5-enolpyruvyl-6-hydroxy-3-cyclohexene-1-carboxylate synthase (rxn11702_c0), EC 2.2.1.9
   Isochorismate + 2-Oxoglutarate + H+ => CO2 + 2-Succinyl-5-enolpyruvyl-6-hydroxy-3-cyclohexene-1-carboxylate  (cytosol)

6. 2-succinyl-6-hydroxy-2,4-cyclohexadiene-1-carboxylate synthase (rxn11703_c0), EC 4.2.99.20
   2-Succinyl-5-enolpyruvyl-6-hydroxy-3-cyclohexene-1-carboxylate => SHCHC + Pyruvate  (cytosol)

7. (1R,6R)-6-hydroxy-2-succinylcyclohexa-2,4-diene-1-carboxylate hydrolyase (2-succinylbenzoate-forming) (rxn02832_c0), EC 4.2.1.113
   SHCHC => H2O + Succinylbenzoate  (cytosol)

8. O-Succinylbenzoate:CoA ligase (AMP-forming) (rxn02831_c0), EC 6.2.1.26
   Succinylbenzoate + ATP + CoA => PPi + AMP + H+ + Succinylbenzoyl-CoA  (cytosol)

9. rxn03396 (rxn03396_c0), EC 1.14.13.-
   2-Octaprenyl-6-methoxyphenol + NADPH + O2 => H2O + NADP + H+ + 2-Octaprenyl-6-methoxy-1,4-benzoquinone  (cytosol)

10. rxn03397_c0, EC 2.1.1.201
   2-Octaprenyl-6-methoxy-1,4-benzoquinone + S-Adenosyl-L-methionine => 2-Octaprenyl-3-methyl-6-methoxy-1,4-benzoquinone + S-Adenosyl-homocysteine + H+  (cytosol)

11. 2-Octaprenyl-3-methyl-6-methoxy-1,4-benzoquinone ,NADPH2:oxygen oxidoreductase (rxn04139_c0), EC 1.14.13.-
   NADPH + O2 + H+ + 2-Octaprenyl-3-methyl-6-methoxy-1,4-benzoquinone => 2-Octaprenyl-3-methyl-5-hydroxy-6-methoxy-1,4-benzoquinone + H2O + NADP  (cytosol)

Genes: WP_118522538.1, WP_118492791.1, WP_107001247.1, WP_270808633.1, WP_117795990.1, WP_270807997.1